Cardiolipin Biosynthesis CL(11:0/17:0/i-19:0/i-24:0) (SMP0185069)

Organism: Homo sapiens
Category: Metabolite Pathway / Metabolic

Description
Cardiolipin (CL) is an important component of the inner mitochondrial membrane where it constitutes about 20% of the total lipid composition. It is essential for the optimal function of numerous enzymes that are involved in mitochondrial energy metabolism (Wikipedia). Cardiolipin biosynthesis occurs mainly in the mitochondria, but there also exists an alternative synthesis route for CDP-diacylglycerol that takes place in the endoplasmic reticulum. This second route may supplement this pathway. All membrane-localized enzymes are coloured dark green in the image. First, dihydroxyacetone phosphate (or glycerone phosphate) from glycolysis is used by the cytosolic enzyme glycerol-3-phosphate dehydrogenase [NAD(+)] to synthesize sn-glycerol 3-phosphate. Second, the mitochondrial outer membrane enzyme glycerol-3-phosphate acyltransferase esterifies an acyl-group to the sn-1 position of sn-glycerol 3-phosphate to form 1-acyl-sn-glycerol 3-phosphate (lysophosphatidic acid or LPA). Third, the enzyme 1-acyl-sn-glycerol-3-phosphate acyltransferase converts LPA into phosphatidic acid (PA or 1,2-diacyl-sn-glycerol 3-phosphate) by esterifying an acyl-group to the sn-2 position of the glycerol backbone. PA is then transferred to the inner mitochondrial membrane to continue cardiolipin synthesis. Fourth, magnesium-dependent phosphatidate cytidylyltransferase catalyzes the conversion of PA into CDP-diacylglycerol. Fifth, CDP-diacylglycerol--glycerol-3-phosphate 3-phosphatidyltransferase synthesizes phosphatidylglycerophosphate (PGP). Sixth, phosphatidylglycerophosphatase and protein-tyrosine phosphatase dephosphorylates PGP to form phosphatidylglycerol (PG). Last, cardiolipin synthase catalyzes the synthesis of cardiolipin by transferring a phosphatidyl group from a second CDP-diacylglycerol to PG. It requires a divalent metal cation cofactor.

Proteins
Glycerol-3-phosphate dehydrogenase [NAD(+)], cytoplasmic (GPD1, P21695); 1-Acyl-sn-glycerol-3-phosphate acyltransferase epsilon (AGPAT5, Q9NUQ2); Phosphatidate cytidylyltransferase 2 (CDS2, O95674); CDP-diacylglycerol--glycerol-3-phosphate 3-phosphatidyltransferase, mitochondrial (PGS1, Q32NB8); Phosphatidylglycerophosphatase and protein-tyrosine phosphatase 1 (PTPMT1, Q8WUK0); Cardiolipin synthase (CRLS1, Q9UJA2); Glycerol-3-phosphate acyltransferase

Genes in the diagram
GPAM

Metabolites
CDP-DG(i-19:0/i-24:0); Coenzyme A; Cytidine monophosphate; Cytidine triphosphate; Dihydroxyacetone phosphate; Glycerol 3-phosphate; Heptadecanoyl-CoA; Hydrogen Ion; NAD; NADH; PG(16:0/16:0); Phosphate; Pyrophosphate; Undecanoyl-CoA; Water

Reactions among these elements
1. Dihydroxyacetone phosphate + NADH => Glycerol 3-phosphate + NAD; enzyme: Glycerol-3-phosphate dehydrogenase [NAD(+)], cytoplasmic (GPD1)

References
PMID 16678169, PMID 21173190, PMID 22409430, PMID 16460752, PMID 24549054, PMID 7772607, PMID 14702039, PMID 17974005